One subsystem of Path2Models BMID000000142051, a genome-scale metabolic model of Chlamydia psittaci GR9: 3 reactions and 6 genes.
The model assigns no subsystems; reactions are grouped by the KEGG pathway of their KEGG reaction, so a group may be only a fragment of its pathway. Arrows are two-way because the pipeline did not curate directions.

1. Acetyl-CoA:carbon-dioxide ligase (ADP-forming), EC 6.4.1.2
   H(+) + malonyl-CoA(5-) + ADP + phosphate ⇌ acetyl-CoA(4-) + ATP + bicarbonate  (intracellular)
   Genes: B598_0378 or B598_0416 or B598_0605 or B598_0606

2. Succinate:CoA ligase (ADP-forming), EC 6.2.1.4, 6.2.1.5
   ADP + phosphate + succinyl-CoA(5-) ⇌ CoA + succinate(2-) + ATP  (intracellular)
   Genes: B598_0833 or B598_0834

3. Succinate:CoA ligase (GDP-forming), EC 6.2.1.4
   H(+) + CoA + succinate(2-) + GTP ⇌ GDP(2-) + phosphate + succinyl-CoA(5-)  (intracellular)
   Genes: B598_0833 or B598_0834

Subsystem: Propanoate metabolism